One subsystem of bin51.fa_assembly.RAST.mdl (vicru93/Community-scale-metabolic-modelling-in-AD), a genome-scale metabolic model of an organism or community that the file does not name: 5 reactions and 10 genes.
The model file names no subsystems; reactions are grouped by the subsystem or pathway that their identifiers have in BiGG, VMH, KEGG or MetaCyc, so a group may be only a fragment of its pathway.

- H2O + O2 + Pyridoxamine phosphate → NH3 + Pyridoxal phosphate + H2O2 in the cytosol. Pyridoxamine-5'-phosphate:oxygen oxidoreductase (deaminating) (EC 1.4.3.5), encoded by bin51.fa_assembly.RAST.CDS.2847_mRNA and bin51.fa_assembly.RAST.CDS.2847.
- H2O + 4-(Phosphonooxy)-threonine → Phosphate + 4-Hydroxy-L-threonine in the cytosol. O-Phospho-4-hydroxy-L-threonine phospho-lyase (adding water) (EC 4.2.3.1), encoded by bin51.fa_assembly.RAST.CDS.3505_mRNA and bin51.fa_assembly.RAST.CDS.3505.
- L-Glutamine + Glyceraldehyde3-phosphate + D-Ribulose5-phosphate → 3 H2O + Phosphate + Pyridoxal phosphate + L-Glutamate + H+ in the cytosol. Pyridoxal 5-phosphate synthase, encoded by bin51.fa_assembly.RAST.CDS.3953_mRNA and bin51.fa_assembly.RAST.CDS.3953 and bin51.fa_assembly.RAST.CDS.3952 and bin51.fa_assembly.RAST.CDS.3952_mRNA.
- 2-Oxoglutarate + 4-(Phosphonooxy)-threonine ⇌ L-Glutamate + 2-Oxo-3-hydroxy-4-phosphobutanoate in the cytosol. O-Phospho-4-hydroxy-L-threonine:2-oxoglutarate aminotransferase (EC 2.6.1.52), encoded by bin51.fa_assembly.RAST.CDS.2897_mRNA and bin51.fa_assembly.RAST.CDS.2897.
- O2 + Pyridoxine phosphate → Pyridoxal phosphate + H2O2 in the cytosol. Pyridoxine 5-phosphate:oxygen oxidoreductase (deaminating) (EC 1.4.3.5), encoded by bin51.fa_assembly.RAST.CDS.2847_mRNA and bin51.fa_assembly.RAST.CDS.2847.

Genes: bin51.fa_assembly.RAST.CDS.2847_mRNA, bin51.fa_assembly.RAST.CDS.2847, bin51.fa_assembly.RAST.CDS.3505_mRNA, bin51.fa_assembly.RAST.CDS.3505, bin51.fa_assembly.RAST.CDS.3953_mRNA, bin51.fa_assembly.RAST.CDS.3953, bin51.fa_assembly.RAST.CDS.3952, bin51.fa_assembly.RAST.CDS.3952_mRNA, bin51.fa_assembly.RAST.CDS.2897_mRNA, bin51.fa_assembly.RAST.CDS.2897

Subsystem: Vitamin B6 metabolism